A KEGG organism pathway
Organism: Dietzia sp. oral taxon 368 (Prokaryotes > Bacteria > Actinomycetota > Dietzia)
The steps and any description are KEGG's general ones. This genome's genes are matched to them by orthology.

## Genes
- C3V38_15535: undecaprenyl-phosphate alpha-N-acetylglucosaminyl 1-phosphate transferase [K02851; EC 2.7.8.33, 2.7.8.35]
- C3V38_04755: serine O-acetyltransferase [K00640; EC 2.3.1.30]
- cysE (C3V38_07315): serine O-acetyltransferase [K00640; EC 2.3.1.30]

The pathway described above: Exopolysaccharide biosynthesis - Dietzia sp. oral taxon 368
KEGG pathway dit00543
Class: Metabolism > Glycan biosynthesis and metabolism
